Transport, extracellular in an organism or community that the file does not name
Subsystem of H. lacustris strain nies (asaldivar93/haematococcus_lacustris), a genome-scale metabolic model of an organism or community that the file does not name. It holds 9 reactions and 7 genes.
The model file names no subsystems; reactions are grouped by the subsystem or pathway that their identifiers have in BiGG, VMH, KEGG or MetaCyc, so a group may be only a fragment of its pathway.

- 4 Fe2+ [extracellular] + 4 H+ [extracellular] + O2 [extracellular] → 4 Fe3+ [cytoplasm] + 2 H2O [extracellular]. ferric iron updtake (oxidizing), plasma membrane (EC 1.16.3.1), encoded by KAJ9505235.1.
- H+ [extracellular] + glc-A [extracellular] ⇌ alpha-D-glucose [cytoplasm] + H+ [cytoplasm]. The glucose/fructose:H+ symporter, STP13, encoded by KAJ9525732.1.
- 5-Fluorouracil [extracellular] ⇌ 5-Fluorouracil [cytoplasm]. nucleobase transport, fluorouracil (extracellular), encoded by KAJ9505105.1.
- 6-Mercaptopurine [extracellular] ⇌ 6-Mercaptopurine [cytoplasm]. nucleobase transport, 6-mercaptopurine (extracellular), encoded by KAJ9505105.1.
- Fe2+ [extracellular] + GTP [cytoplasm] + H2O [cytoplasm] → Fe2+ [cytoplasm] + GDP [cytoplasm] + H+ [cytoplasm] + Phosphate [cytoplasm]. ferrous iron uptake (GTP-dependent), plasma membrane, encoded by KAJ9514563.1.
- H+ [extracellular] + Sulfate [extracellular] ⇌ H+ [cytoplasm] + Sulfate [cytoplasm]. sulfate transport, extracellular, encoded by KAJ9518632.1.
- Guanine [extracellular] ⇌ Guanine [cytoplasm]. guanine transport via diffusion, encoded by KAJ9516667.1.
- Thioguanine [extracellular] ⇌ Thioguanine [cytoplasm]. nucleobase transport, thioguanine (extracellular), encoded by KAJ9505450.1.
- D-Ribose [extracellular] ⇌ D-Ribose [cytoplasm]. D-ribose transport via diffusion, encoded by KAJ9525732.1.